dimethyl sulfide biosynthesis from methionine in [Clostridium] innocuum
Subsystem of Clostridium_innocuum_HFG2 (aitorres2/Analysis-of-Metabolic-Interactions-in-a-Synthetic-Consortium-Including-Butyrogenic-Gut-Microbes), a genome-scale metabolic model of [Clostridium] innocuum. It holds 4 reactions and 2 genes.

1. L-methionine methanethiol-lyase (deaminating;2-oxobutanoate-forming) (rxn00456_c0), EC 4.4.1.11
   H2O + L-Methionine → NH3 + MTTL + 2-Oxobutyrate  (cytosol)
   Genes: contig_5_125650_124361 or contig_5_48424_47171

2. Selenomethionine methanethiol-lyase (deaminating) (rxn03263_c0), EC 4.4.1.11
   H2O + Selenomethionine ⇌ NH3 + 2-Oxobutyrate + Methaneselenol  (cytosol)
   Genes: contig_5_125650_124361 or contig_5_48424_47171

3. L-methionine methanethiol-lyase (rxn14359_c0), EC 4.4.1.11
   L-Methionine ⇌ MTTL + 2-Aminobut-2-enoate  (cytosol)
   Genes: contig_5_125650_124361 or contig_5_48424_47171

4. 2-Aminobut-2-enoate aminohydrolase (spontaneous) (rxn14167_c0), EC 4.4.1.2
   H2O + 2-Aminobut-2-enoate → NH3 + 2-Oxobutyrate  (cytosol)
   Genes: contig_5_125650_124361 or contig_5_48424_47171

Genes: contig_5_125650_124361, contig_5_48424_47171